AGORA 1.03 Acinetobacter calcoaceticus PHEA-2: Galactose metabolism
Organism: Acinetobacter calcoaceticus PHEA-2
3 reactions and 4 genes.

- 2-Dehydro-3-deoxy-D-galactonate 6-phosphate ⇌ Glyceraldehyde 3-phosphate + pyruvate in the cytosol. 2-dehydro-3-deoxy-6-phosphogalactonate aldolase (EC 4.1.2.21, 4.1.2.55), encoded by g.3519.peg.420.
- D-Glucose 1-phosphate + proton + UTP ⇌ Diphosphate + UDPglucose in the cytosol. UTP-Glucose-1-Phosphate Uridylyltransferase, encoded by g.3519.peg.2311.
- UDPglucose ⇌ UDP-D-galactose(2-) in the cytosol. UDPglucose 4-Epimerase (EC 5.1.3.2), encoded by g.3519.peg.2315 or g.3519.peg.758.